Pathway: beta-Alanine metabolism - Prochlorococcus marinus MIT 9215
KEGG pathway pmh00410
Organism: Prochlorococcus marinus MIT 9215 (Prokaryotes > Bacteria > Cyanobacteriota > Prochlorococcus)
Genes are placed on KEGG's reference pathway by orthology. The organism may not use every step.
Class: Metabolism > Metabolism of other amino acids

Reactions:
beta-Alanine => Pantothenate. ATP + (R)-Pantoate + beta-Alanine <=> AMP + Diphosphate + Pantothenate (R02473, EC 6.3.2.1). Catalysed by pantoate ligase / CMP/dCMP kinase: cmk (P9215_18631).
3-Aminopropanal => beta-Alanine. 3-Aminopropanal + NAD+ + H2O <=> beta-Alanine + NADH + H+ (R00904, EC 1.2.1.3). Catalysed by aldehyde dehydrogenase (NAD+): P9215_03571.
4-Aminobutyraldehyde => 4-Aminobutanoate. 4-Aminobutyraldehyde + NAD+ + H2O <=> 4-Aminobutanoate + NADH + H+ (R02549, EC 1.2.1.3). Catalysed by aldehyde dehydrogenase (NAD+): P9215_03571.
